Inorganic Ion Transport and Metabolism in an organism or community that the file does not name
Subsystem of E3R09 (sirno/niche_expansion_data), a genome-scale metabolic model of an organism or community that the file does not name. It holds 27 reactions and 19 genes.
The model file names no subsystems; reactions are grouped by the subsystem or pathway that their identifiers have in BiGG, VMH, KEGG or MetaCyc, so a group may be only a fragment of its pathway.

1. Arsenate reductase, EC 1.20.4.1
   Arsenate + 2 Reduced glutathione => Arsenite + Oxidized glutathione + H2O  (cytosol)
   Genes: SEED_fig_6666666_289261_peg_1735

2. Calcium / sodium antiporter (1:1)
   Calcium [cytosol] + Sodium [periplasm] <=> Sodium [cytosol] + Calcium [periplasm]
   Genes: SEED_fig_6666666_289261_peg_115

3. Cadmium (+2) transport in via permease (no H+)
   Cadmium [periplasm] => Cadmium [cytosol]

4. Chloride transport out via proton antiport (2:1) (periplasm)
   H+ [cytosol] + 2 Chloride [periplasm] => 2 Chloride [cytosol] + H+ [periplasm]
   Genes: SEED_fig_6666666_289261_peg_2314

5. Copper (Cu+2) ABC transporter (periplasm), EC 3.6.3.4
   ATP [cytosol] + Cu2+ [cytosol] + H2O [cytosol] => ADP [cytosol] + H+ [cytosol] + Phosphate [cytosol] + Cu2+ [periplasm]
   Genes: SEED_fig_6666666_289261_peg_3203

6. Iron (II) transport via ABC system (periplasm)
   ATP [cytosol] + H2O [cytosol] + Fe2+ [periplasm] => ADP [cytosol] + Fe2+ [cytosol] + H+ [cytosol] + Phosphate [cytosol]
   Genes: SEED_fig_6666666_289261_peg_3549

7. Iron transport from ferric-dicitrate via ABC system (periplasm)
   ATP [cytosol] + H2O [cytosol] + Fe(III)dicitrate [periplasm] => ADP [cytosol] + 2 Citrate [cytosol] + Fe3+ [cytosol] + H+ [cytosol] + Phosphate [cytosol]
   Genes: SEED_fig_6666666_289261_peg_107

8. Fe-enterobactin transport via ABC system (periplasm), EC 3.6.3.34
   ATP [cytosol] + H2O [cytosol] + Fe-enterobactin [periplasm] => ADP [cytosol] + Fe-enterobactin [cytosol] + H+ [cytosol] + Phosphate [cytosol]

9. Fe-enterobactin reduction (Fe(III)-unloading)
   2 Fe-enterobactin + Reduced riboflavin => 2 Enterochelin + 2 Fe2+ + 2 H+ + Riboflavin  (cytosol)

10. Enterochelin Esterase, EC 3.1.1
   Enterochelin + 3 H2O => 3 2,3-dihydroxybenzoylserine + 3 H+  (cytosol)

11. Enterochelin transport (secretion periplasm)
   Enterochelin [periplasm] + H+ [periplasm] => H+ [cytosol] + Enterochelin [extracellular space]

12. Ferrioxamine Fe III reduction and offloading
   Reduced riboflavin + 2 Ferrioxamine-B-fe => 2 Fe2+ + 2 H+ + Riboflavin + 2 Ferrioxamine-B  (cytosol)

13. Molybdate transport via ABC system (periplasm), EC 3.6.3.29
   ATP [cytosol] + H2O [cytosol] + Molybdate [periplasm] => ADP [cytosol] + H+ [cytosol] + Molybdate [cytosol] + Phosphate [cytosol]
   Genes: SEED_fig_6666666_289261_peg_156 or SEED_fig_6666666_289261_peg_792

14. Sodium transport out via proton antiport (cytoplasm to periplasm)
   Sodium [cytosol] + H+ [periplasm] => H+ [cytosol] + Sodium [periplasm]
   Genes: SEED_fig_6666666_289261_peg_1492 or SEED_fig_6666666_289261_peg_1711 or SEED_fig_6666666_289261_peg_2143

15. Ammonia reversible transport (periplasm)
   Ammonium [periplasm] <=> Ammonium [cytosol]
   Genes: none (spontaneous)

16. Nickel transport via ABC system (uptake, periplasm), EC 3.6.3.24
   ATP [cytosol] + H2O [cytosol] + Nickel [periplasm] => ADP [cytosol] + H+ [cytosol] + Nickel [cytosol] + Phosphate [cytosol]
   Genes: SEED_fig_6666666_289261_peg_364

17. Nitrate transport in via nitrite antiport (periplasm)
   Nitrite [cytosol] + Nitrate [periplasm] => Nitrate [cytosol] + Nitrite [periplasm]

18. O2 transport via diffusion (periplasm)
   O2 [periplasm] <=> O2 [cytosol]
   Genes: none (spontaneous)

19. Salmochelin S4 Fe III transport via ABC system periplasm
   ATP [cytosol] + H2O [cytosol] + Salmochelin-S4-Fe-III [periplasm] => ADP [cytosol] + H+ [cytosol] + Phosphate [cytosol] + Salmochelin-S4-Fe-III [cytosol]

20. Salmochelin S4 Fe III reduction Fe III unloading
   Reduced riboflavin + 2 Salmochelin-S4-Fe-III => 2 Fe2+ + 2 H+ + Riboflavin + 2 Salmochelin-S4  (cytosol)

21. Salmochelin S4 transport secretion periplasm
   H+ [periplasm] + Salmochelin-S4 [periplasm] => H+ [cytosol] + Salmochelin-S4 [extracellular space]

22. Sulfate transport via ABC system (periplasm), EC 3.6.3.25
   ATP [cytosol] + H2O [cytosol] + Sulfate [periplasm] => ADP [cytosol] + H+ [cytosol] + Phosphate [cytosol] + Sulfate [cytosol]
   Genes: SEED_fig_6666666_289261_peg_156 or SEED_fig_6666666_289261_peg_792

23. Thiosulfate transport via ABC system (periplasm), EC 3.6.3.25
   ATP [cytosol] + H2O [cytosol] + Thiosulfate [periplasm] => ADP [cytosol] + H+ [cytosol] + Phosphate [cytosol] + Thiosulfate [cytosol]
   Genes: SEED_fig_6666666_289261_peg_156 or SEED_fig_6666666_289261_peg_792

24. Potassium transport in via proton symport (periplasm)
   H+ [periplasm] + Potassium [periplasm] => H+ [cytosol] + Potassium [cytosol]
   Genes: SEED_fig_6666666_289261_peg_1792 or SEED_fig_6666666_289261_peg_281 or SEED_fig_6666666_289261_peg_282 or SEED_fig_6666666_289261_peg_843 or (SEED_fig_6666666_289261_peg_281 and SEED_fig_6666666_289261_peg_282)

25. Potassium transport out via proton antiport (periplasm)
   Potassium [cytosol] + H+ [periplasm] => H+ [cytosol] + Potassium [periplasm]
   Genes: SEED_fig_6666666_289261_peg_1792 or SEED_fig_6666666_289261_peg_2143 or SEED_fig_6666666_289261_peg_619

26. Zinc (Zn+2) ABC transporter, efflux (periplasm), EC 3.6.3.5
   ATP [cytosol] + H2O [cytosol] + Zinc [cytosol] => ADP [cytosol] + H+ [cytosol] + Phosphate [cytosol] + Zinc [periplasm]
   Genes: SEED_fig_6666666_289261_peg_3479

27. Zinc (Zn+2) transport via ABC system (periplasm), EC 3.6.3.5
   ATP [cytosol] + H2O [cytosol] + Zinc [periplasm] => ADP [cytosol] + H+ [cytosol] + Phosphate [cytosol] + Zinc [cytosol]
   Genes: SEED_fig_6666666_289261_peg_1276 or SEED_fig_6666666_289261_peg_156

Genes: SEED_fig_6666666_289261_peg_1735, SEED_fig_6666666_289261_peg_115, SEED_fig_6666666_289261_peg_2314, SEED_fig_6666666_289261_peg_3203, SEED_fig_6666666_289261_peg_3549, SEED_fig_6666666_289261_peg_107, SEED_fig_6666666_289261_peg_1792, SEED_fig_6666666_289261_peg_281, SEED_fig_6666666_289261_peg_282, SEED_fig_6666666_289261_peg_843, SEED_fig_6666666_289261_peg_2143, SEED_fig_6666666_289261_peg_619, SEED_fig_6666666_289261_peg_156, SEED_fig_6666666_289261_peg_792, SEED_fig_6666666_289261_peg_1492, SEED_fig_6666666_289261_peg_1711, SEED_fig_6666666_289261_peg_364, SEED_fig_6666666_289261_peg_3479, SEED_fig_6666666_289261_peg_1276